EMBL GEMs Vibrio fischeri ES114: genome-scale metabolic model of Vibrio fischeri ES114
Built automatically with CarveMe from the RefSeq genome (Machado et al. 2018, PMID 30192979).

The model has 2055 reactions, 1392 metabolites and 958 genes. Metabolites by compartment: cytosol 814, periplasm 330, extracellular space 248.
The model file names no subsystems; reactions are grouped by the subsystem or pathway that their identifiers have in BiGG, VMH, KEGG or MetaCyc, so a group may be only a fragment of its pathway.

Subsystems (reactions, genes):
- Exchange and demand reactions: 245, 0
- Glycerophospholipid metabolism: 211, 22
- Transport, Inner Membrane: 196, 117
- Transport, Outer Membrane Porin: 195, 8
- Cofactor and Prosthetic Group Biosynthesis: 158, 149
- Nucleotide Salvage Pathway: 123, 72
- Cell Envelope Biosynthesis: 105, 37
- Alternate Carbon Metabolism: 79, 68
- Transport: 73, 102
- Membrane Lipid Metabolism: 58, 26
- Inorganic Ion Transport and Metabolism: 45, 38
- Lipopolysaccharide Biosynthesis / Recycling: 41, 35
- Transport, Outer Membrane: 37, 19
- Transport, extracellular: 37, 34
- Oxidative Phosphorylation: 32, 37
- Murein Recycling: 30, 26
- Arginine and proline metabolism: 26, 24
- Purine and Pyrimidine Biosynthesis: 24, 25
- Glycolysis / Gluconeogenesis: 22, 29
- Tyrosine, Tryptophan, and Phenylalanine Metabolism: 19, 21
- Valine, leucine, and isoleucine metabolism: 16, 15
- Histidine metabolism: 15, 15
- Reactions with no subsystem: 15, 16
- Methionine Metabolism: 14, 18
- Threonine and Lysine Metabolism: 14, 20
- Nitrogen metabolism: 13, 14
- Murein Biosynthesis: 13, 8
- Citric Acid Cycle: 12, 19
- Cysteine Metabolism: 12, 27
- Pentose phosphate pathway: 12, 12
- Folate Metabolism: 11, 7
- Pyruvate metabolism: 10, 12
- Glycine and Serine Metabolism: 10, 11
- Alanine and Aspartate Metabolism: 9, 11
- 4 hydroxyphenylacetate catabolism: 7, 3
- Fatty Acid Metabolism: 7, 6
- Anaplerotic Reactions: 7, 9
- Glutamate metabolism: 6, 9
- Aromatic Compounds Degradation, B Ketoadipate pathway: 5, 1
- Amino acids and related molecules: 5, 2
- Vitamins and Cofactor Biosynthesis: 4, 2
- Sulfur metabolism: 4, 3
- Methylglyoxal Metabolism: 4, 6
- NAD Metabolism: 4, 2
- Glycerolipid metabolism: 3, 3
- Fatty acid activation: 3, 2
- Carbohydrates and related molecules: 3, 2
- Glycine, serine, alanine, and threonine metabolism: 3, 3
- Glyoxylate Metabolism: 3, 2
- Mannan Metabolism: 3, 1
- Galactose metabolism: 2, 1
- Fatty Acid Degradation: 2, 2
- Alternate Carbon and Nitrogen source, Amines and Polyamines Metabolism: 2, 1
- Starch and sucrose metabolism: 2, 2
- Nucleotides: 2, 1
- Riboflavin metabolism: 2, 3
- Phosphate and sulfur: 2, 1
- Central Metabolism: 2, 2
- Glyoxylate and dicarboxylate metabolism: 2, 2
- Biomass and maintenance functions: 2, 3
- Gluconeogenesis: 2, 0
- Benzoate degradation: 1, 0
- Urea cycle and metabolism of amino groups: 1, 1
- IMP Biosynthesis: 1, 2
- Amino Acid Metabolism: 1, 1
- Starch metabolism: 1, 1
- Cellulose Metabolism: 1, 1
- Other Amino Acid Metabolism: 1, 2
- Pyrimidine metabolism: 1, 1
- Folate biosynthesis: 1, 1
- Wood Ljungadhl Pathway: 1, 1
- Energy Metabolism: 1, 0
- Iron uptake and metabolism: 1, 3
- Membrane bioenergetics: 1, 1
- Glycogen Metabolism: 1, 1
- Calvin cycle/Pentose phosphate pathway: 1, 1
- Butanoate metabolism: 1, 2
- Tyrosine metabolism: 1, 1
- Fructose and mannose metabolism: 1, 1
- Nucleotide Metabolism: 1, 1
- Polyprenyl Metabolism: 1, 1
- Nitrite metabolism: 1, 1
- TCA cycle: 1, 1
- Alanine, aspartate and glutamate metabolism: 1, 1
- Oxidoreduction of electron transfer metabolites: 1, 0
- FUM transport: 1, 3
- Cofactor and Prosthetic Group Metabolism: 1, 3
- Thiamine metabolism: 1, 1
- Tryptophan metabolism: 1, 2
- Aminosugar metabolism: 1, 1
- UREA CYCLE: 1, 7

Biomass reaction Biomass reaction: 0.000215957 10-Formyltetrahydrofolate + 0.497466 L-Alanine + 0.000215957 S-Adenosyl-L-methionine + 0.286451 L-Arginine + 0.233442 L-Asparagine + 0.233442 L-Aspartate + 52.4155 ATP + 0.00504062 Calcium + 0.00504062 Chloride + 0.000557809 Coenzyme A + 9.68419e-05 Co2+ + 0.129292 CTP + 0.000686609 Cu2+ + 0.0886878 L-Cysteine + 0.0253397 DATP + 0.0261638 DCTP + 0.0261638 DGTP + 0.0253397 DTTP + 0.000215957 Flavin adenine dinucleotide oxidized + 0.00650293 Fe2+ + 0.00756142 Fe3+ + 0.254849 L-Glutamine + 0.254849 L-Glutamate + 0.59329 Glycine + 0.208303 GTP + 47.0666 H2O + 0.0917461 L-Histidine + 0.281354 L-Isoleucine + 0.189029 Potassium + 0.436303 L-Leucine + 0.332324 L-Lysine + 0.148832 L-Methionine + 0.00840103 Magnesium + 0.000215957 5,10-Methylenetetrahydrofolate + 0.000669178 Mn2+ + 9.68419e-05 Menaquinol 8 + 0.00177318 Nicotinamide adenine dinucleotide + 0.000432883 Nicotinamide adenine dinucleotide phosphate + 0.179414 L-Phenylalanine + 0.214074 L-Proline + 0.000215957 Pyridoxal 5'-phosphate + 0.000215957 Riboflavin + 0.208977 L-Serine + 0.004201 Sulfate + 0.000215957 5,6,7,8-Tetrahydrofolate + 0.000215957 Thiamine diphosphate + 0.245675 L-Threonine + 0.0550478 L-Tryptophan + 0.133541 L-Tyrosine + 0.0968419 Undecaprenyl-diphospho-N-acetylmuramoyl-(N-acetylglucosamine)-L-ala-D-glu-meso-2,6-diaminopimeloyl-D-ala-D-ala + 0.139553 UTP + 0.409798 L-Valine + 0.000330231 Zinc => 52.2462 ADP + 52.2462 H+ + 52.242 Phosphate + 0.749462 Diphosphate